AGORA2 Escherichia coli EPEC C342 62: Fluorobenzoate degradation
Organism: Escherichia coli EPEC C342 62
3 reactions and 1 gene.

reaction | equation | compartment | EC | gene rule | PMID
3FCHDCOR: 3-fluorocyclohexadiene-cis,cis-1,2-diol-1-carboxylate:NAD+oxidoreductase (decarboxylating) | 3-Fluorocyclohexadiene-cis,cis-1,2-diol-1-carboxylate + NAD+ → 3-Fluorocatechol + CO2 + NADH | cytosol | - | WP_000347633.1 | -
4FCHDCOR: 4-fluorocyclohexadiene-cis,cis-1,2-diol-1-carboxylate:NAD+oxidoreductase (decarboxylating) | 4-Fluorocyclohexadiene-cis,cis-1,2-diol-1-carboxylate + NAD+ ⇌ 4-Fluorocatechol + CO2 + NADH | cytosol | - | WP_000347633.1 | -
5FCHDCOR: 5-Fluorocyclohexadiene-cis,cis-1,2-diol-1-carboxylate:NAD+oxidoreductase (decarboxylating) | 5-Fluorocyclohexadiene-cis,cis-1,2-diol-1-carboxylate + NAD+ ⇌ 4-Fluorocatechol + CO2 + NADH | cytosol | - | WP_000347633.1 | -